Inositol phosphate metabolism - Pseudoalteromonas sp. KAN5
KEGG pathway pska00562
Organism: Pseudoalteromonas sp. KAN5 (Prokaryotes > Bacteria > other Gammaproteobacteria > Pseudoalteromonas)
Genes are placed on KEGG's reference pathway by orthology. The organism may not use every step.
Only part of this genome's gene assignments is listed here.
Class: Metabolism > Carbohydrate metabolism

Reactions
* 1D-myo-Inositol 3-phosphate => myo-Inositol. 1D-myo-Inositol 3-phosphate + H2O <=> myo-Inositol + Orthophosphate (R01187, EC 3.1.3.25). Catalysed by myo-inositol-1(or 4)-monophosphatase: KAN5_24390.
* Inositol 1-phosphate => myo-Inositol. Inositol 1-phosphate + H2O <=> myo-Inositol + Orthophosphate (R01185, EC 3.1.3.25). Catalysed by myo-inositol-1(or 4)-monophosphatase: KAN5_24390.
* 3-Oxopropanoate => Acetyl-CoA. 3-Oxopropanoate + CoA + NAD+ <=> Acetyl-CoA + CO2 + NADH + H+ (R00705, EC 1.2.1.18, 1.2.1.27). Catalysed by malonate-semialdehyde dehydrogenase (acetylating) / methylmalonate-semialdehyde dehydrogenase: ivdB (KAN5_12060).
* 3-Oxopropanoate => Acetyl-CoA. 3-Oxopropanoate + CoA + NADP+ <=> Acetyl-CoA + CO2 + NADPH + H+ (R00706, EC 1.2.1.18). Catalysed by malonate-semialdehyde dehydrogenase (acetylating) / methylmalonate-semialdehyde dehydrogenase: ivdB.
* Glycerone phosphate => D-Glyceraldehyde 3-phosphate. D-Glyceraldehyde 3-phosphate <=> Glycerone phosphate (R01015, EC 5.3.1.1). Catalysed by triosephosphate isomerase (TIM): tpiA (KAN5_17720).
* myo-Inositol 4-phosphate => myo-Inositol. myo-Inositol 4-phosphate + H2O <=> myo-Inositol + Orthophosphate (R01186, EC 3.1.3.25). Catalysed by myo-inositol-1(or 4)-monophosphatase: KAN5_24390.
